Alternate Carbon Metabolism in an organism or community that the file does not name
Subsystem of SRR9219891.asm1 (Gibbons-Lab/2021_microbiome_course_data), a genome-scale metabolic model of an organism or community that the file does not name. It holds 207 reactions and 240 genes.
The model file names no subsystems; reactions are grouped by the subsystem or pathway that their identifiers have in BiGG, VMH, KEGG or MetaCyc, so a group may be only a fragment of its pathway.

1. S-Propane-1,2-diol facilitated transport
   (S)-Propane-1,2-diol [extracellular space] ⇌ (S)-Propane-1,2-diol [cytosol]
   Genes: k141_62_73

2. Lacaldehyde reductase (S-propane-1,2-diol forming), EC 1.1.1.77
   H+ + L-Lactaldehyde + NADH ⇌ (S)-Propane-1,2-diol + NAD+  (cytosol)
   Genes: k141_22_136 or k141_70_165

3. 1,3-propanediol dehydrogenase
   3-Hydroxypropanal + H+ + NADPH ⇌ 1,3-Propanediol + NADP+  (cytosol)
   Genes: k141_94_259

4. 2-dehydro-3-deoxy-D-arabinonate Aldolase
   2-dehydro-3-deoxy-D-arabinonate ⇌ Glycolaldehyde + Pyruvate  (cytosol)
   Genes: k141_52_65

5. 2-dehydro-3-deoxy-6-phosphogalactonate aldolase, EC 4.1.2.21, 4.1.2.55
   2-Dehydro-3-deoxy-D-galactonate 6-phosphate ⇌ Glyceraldehyde 3-phosphate + Pyruvate  (cytosol)
   Genes: k141_95_160

6. Glyceraldehyde-3-phosphate phosphatase
   Glyceraldehyde 3-phosphate + H2O → D-Glyceraldehyde + Phosphate  (cytosol)
   Genes: k141_111_230

7. Alcohol dehydrogenase (glycerol), EC 1.1.1.21, 1.1.1.72
   D-Glyceraldehyde + H+ + NADH ⇌ Glycerol + NAD+  (cytosol)
   Genes: k141_22_136 or k141_40_191 or k141_60_273 or k141_94_259 or k141_94_26 or k141_95_50 or k141_95_52 or k141_96_9

8. Glycerol dehydrogenase, EC 1.1.1.6
   Glycerol + NAD+ → Dihydroxyacetone + H+ + NADH  (cytosol)
   Genes: k141_52_136 or k141_62_93

9. Dihydroxyacetone phosphotransferase, EC 2.7.1.121
   Dihydroxyacetone + Phosphoenolpyruvate → Dihydroxyacetone phosphate + Pyruvate  (cytosol)
   Genes: (k141_40_267 and k141_40_268) or (k141_40_267 and k141_40_268 and k141_60_168) or (k141_40_267 and k141_40_268 and k141_40_269 and k141_60_167 and k141_60_168)

10. Alkaline phosphatase, EC 3.1.3.1, 3.1.3.2
   Dihydroxyacetone phosphate + H2O → Dihydroxyacetone + Phosphate  (cytosol)
   Genes: k141_22_119 or k141_70_59

11. L-fuculose 1-phosphate aldolase, EC 4.1.2.17
   L-Fuculose 1-phosphate ⇌ Dihydroxyacetone phosphate + L-Lactaldehyde  (cytosol)
   Genes: k141_70_104 or k141_70_166 or k141_86_56

12. Glycerol-3-phosphate dehydrogenase (NADP), EC 1.1.1.94
   Glycerol 3-phosphate + NADP+ ⇌ Dihydroxyacetone phosphate + H+ + NADPH  (cytosol)
   Genes: k141_95_70

13. Rhamnulose-1-phosphate aldolase, EC 4.1.2.19
   L-Rhamnulose 1-phosphate ⇌ Dihydroxyacetone phosphate + L-Lactaldehyde  (cytosol)
   Genes: k141_62_48 or k141_62_50

14. Tagatose-bisphosphate aldolase, EC 4.1.2.40
   D-Tagatose 1,6-biphosphate ⇌ Dihydroxyacetone phosphate + Glyceraldehyde 3-phosphate  (cytosol)
   Genes: k141_94_127 or (k141_84_137 and k141_84_138) or (k141_84_138 and k141_94_18) or (k141_94_127 and k141_94_134) or (k141_94_134 and k141_94_18)

15. Lactaldehyde dehydrogenase, EC 1.2.1.22
   H2O + L-Lactaldehyde + NAD+ → 2 H+ + L-Lactate + NADH  (cytosol)
   Genes: k141_22_172 or k141_60_195 or k141_95_50 or k141_96_58

16. Lacaldehyde reductase (S-propane-1,2-diol forming)
   H+ + L-Lactaldehyde + NADPH → (S)-Propane-1,2-diol + NADP+  (cytosol)
   Genes: k141_22_160

17. Methylisocitrate lyase, EC 4.1.3.30
   Methylisocitrate ⇌ Pyruvate + Succinate  (cytosol)
   Genes: k141_22_156 or k141_44_86

18. Propanoyl-CoA: succinate CoA-transferase, EC 2.8.3.1
   Propanoyl-CoA + Succinate → Propionate (n-C3:0) + Succinyl-CoA  (cytosol)
   Genes: k141_61_99

19. Acetate-CoA ligase (ADP-forming), EC 6.2.1.13
   ATP + CoA + Propionate (n-C3:0) → ADP + Phosphate + Propanoyl-CoA  (cytosol)
   Genes: k141_22_153 or k141_44_9

20. 2-methylcitrate synthase, EC 2.3.3.5
   H2O + Oxaloacetate + Propanoyl-CoA → 2-Methylcitrate + CoA + H+  (cytosol)
   Genes: k141_22_155

21. 2-methylcitrate dehydratase, EC 4.2.1.79
   2-Methylcitrate → Cis-2-Methylaconitate + H2O  (cytosol)
   Genes: k141_22_154

22. 2-methylisocitrate dehydratase, EC 4.2.1.99
   Cis-2-Methylaconitate + H2O ⇌ Methylisocitrate  (cytosol)
   Genes: k141_102_7 or k141_117_103 or k141_40_80

23. Propanoyl-CoA:NADP+ 2-oxidoreductase, EC 1.3.1.-, 1.3.1.84
   NADP+ + Propanoyl-CoA ⇌ H+ + NADPH + Propenoyl-CoA  (cytosol)
   Genes: k141_94_26

24. Phosphate acetyltransferase, EC 2.3.1.222, 2.3.1.8
   Phosphate + Propanoyl-CoA → CoA + Propanoyl phosphate  (cytosol)
   Genes: k141_60_203 or k141_60_63

25. Propionate kinase, EC 2.7.2.15
   ADP + Propanoyl phosphate ⇌ ATP + Propionate (n-C3:0)  (cytosol)
   Genes: k141_60_62 or k141_68_36 or k141_94_146

26. Methylmalonyl-CoA mutase
   Succinyl-CoA → (S)-Methylmalonyl-CoA  (cytosol)
   Genes: k141_61_99

27. Methylmalonyl-CoA decarboxylase, EC 4.1.1.41, 4.1.1.9
   H+ + (S)-Methylmalonyl-CoA → CO2 + Propanoyl-CoA  (cytosol)

28. Glycerol kinase, EC 2.7.1.30
   ATP + Glycerol → ADP + Glycerol 3-phosphate + H+  (cytosol)
   Genes: k141_52_158 or k141_62_72 or k141_70_137

29. Glycerol-3-phosphatase, EC 3.1.3.2, 3.1.3.21
   Glycerol 3-phosphate + H2O → Glycerol + Phosphate  (cytosol)
   Genes: k141_117_53 or k141_52_74 or k141_60_59

30. 2-dehydro-D-gluconate reductase (NADH)
   2-Dehydro-D-gluconate + H+ + NADH → D-Gluconate + NAD+  (cytosol)
   Genes: k141_95_15

31. 5-keto-D-gluconate 5-reductase
   D-Gluconate + NAD+ ⇌ 5-Dehydro-D-gluconate + H+ + NADH  (cytosol)
   Genes: k141_50_15 or k141_61_45

32. 5-dehydro-D-gluconate reductase, EC 1.1.1.69
   5-Dehydro-D-gluconate + H+ + NADPH → D-Gluconate + NADP+  (cytosol)
   Genes: k141_50_15

33. Gluconokinase, EC 2.7.1.12
   ATP + D-Gluconate → 6-Phospho-D-gluconate + ADP + H+  (cytosol)
   Genes: k141_28_88 or k141_50_17 or k141_70_137

34. Phosphogluconate phosphatase
   6-Phospho-D-gluconate + H2O → D-Gluconate + Phosphate  (cytosol)
   Genes: k141_70_59 or k141_95_181

35. L-idonate 5-dehydrogenase, EC 1.1.1.264, 1.1.1.366
   5-Dehydro-D-gluconate + H+ + NADH ⇌ L-Idonate + NAD+  (cytosol)
   Genes: k141_50_16

36. L-indonate 5-dehydrogenase (NADP), EC 1.1.1.264
   5-Dehydro-D-gluconate + H+ + NADPH → L-Idonate + NADP+  (cytosol)
   Genes: k141_50_16

37. 2-dehydro-D-gluconate reductase (NADPH), EC 1.1.1.215
   2-Dehydro-D-gluconate + H+ + NADPH → D-Gluconate + NADP+  (cytosol)
   Genes: k141_95_15

38. 2hh24dd hydratase
   2-Hydroxyhepta-2-4-dienedioate + H2O → 2,4-Dihydroxyhept-2-enedioate  (cytosol)
   Genes: k141_22_142

39. 2,4-dihydroxyhept-2-ene-1,7-dioic acid aldolase, EC 4.1.2.52
   2,4-Dihydroxyhept-2-enedioate → Pyruvate + Succinic semialdehyde  (cytosol)
   Genes: k141_60_13

40. 3-hydroxycinnamate hydroxylase, EC 1.14.13.127
   3-hydroxycinnamic acid + H+ + NADH + O2 → 2,3-dihydroxicinnamic acid + H2O + NAD+  (cytosol)
   Genes: k141_22_145

41. 2,3-dihydroxycinnamate 1,2-dioxygenase, EC 1.13.11.16
   2,3-dihydroxicinnamic acid + O2 → H+ + 2-hydroxy-6-ketononatrienedioate  (cytosol)
   Genes: k141_22_144

42. 2-hydroxy-6-ketononotrienedioate hydrolase, EC 3.7.1.14
   H2O + 2-hydroxy-6-ketononatrienedioate → Fumarate + H+ + 2-Oxopent-4-enoate  (cytosol)
   Genes: k141_22_143

43. 2-oxopent-4-enoate hydratase, EC 4.2.1.80
   H2O + 2-Oxopent-4-enoate → 4-Hydroxy-2-oxopentanoate  (cytosol)
   Genes: k141_22_142

44. 4-hydroxy-2-oxopentanoate aldolase, EC 4.1.2.n4, 4.1.3.39
   4-Hydroxy-2-oxopentanoate → Acetaldehyde + Pyruvate  (cytosol)
   Genes: k141_22_140

45. Aldehyde dehydrogenase (acetaldehyde, NAD), EC 1.2.1.3, 1.2.1.5
   Acetaldehyde + H2O + NAD+ → Acetate + 2 H+ + NADH  (cytosol)
   Genes: k141_111_23 or k141_111_248 or k141_22_172 or k141_60_195 or k141_70_29 or k141_95_50 or k141_96_58

46. Aldehyde dehydrogenase (acetaldehyde, NADP), EC 1.2.1.-, 1.2.1.4, 1.2.1.5
   Acetaldehyde + H2O + NADP+ → Acetate + 2 H+ + NADPH  (cytosol)
   Genes: k141_111_248 or k141_22_172 or k141_22_7 or k141_50_18 or k141_60_195 or k141_94_259 or k141_94_265 or k141_95_50

47. 3-(3-hydroxy-phenyl)propionate hydroxylase, EC 1.14.13.127
   3-(3-hydroxy-phenyl)propionate + H+ + NADH + O2 → 3-(2,3-Dihydroxyphenyl)propanoate + H2O + NAD+  (cytosol)
   Genes: k141_22_145

48. 2,3-dihydroxypheylpropionate 1,2-dioxygenase, EC 1.13.11.16
   3-(2,3-Dihydroxyphenyl)propanoate + O2 → H+ + 2-Hydroxy-6-oxonona-2,4-diene-1,9-dioate  (cytosol)
   Genes: k141_22_144

49. 2-hydroxy-6-ketonona-2,4-dienedioic acid hydrolase, EC 3.7.1.14
   H2O + 2-Hydroxy-6-oxonona-2,4-diene-1,9-dioate → H+ + 2-Oxopent-4-enoate + Succinate  (cytosol)
   Genes: k141_22_143

50. Alpha-amylase
   1,4-alpha-D-glucan → Maltohexaose  (cytosol)
   Genes: k141_68_119

51. Amylomaltase (maltohexaose), EC 2.4.1.25
   Maltose + Maltohexaose → D-Glucose + Maltoheptaose  (cytosol)
   Genes: k141_28_110

52. Xylose isomerase, EC 5.3.1.5
   D-Glucose ⇌ D-Fructose  (cytosol)
   Genes: k141_95_27

53. Hexokinase (D-fructose:ATP), EC 2.7.1.1, 2.7.1.4
   ATP + D-Fructose → ADP + D-Fructose 6-phosphate + H+  (cytosol)
   Genes: k141_15_10 or k141_22_108 or k141_70_138 or k141_84_73

54. Allulose 6-phosphate epimerase, EC 5.1.3.-
   Allulose 6-phosphate ⇌ D-Fructose 6-phosphate  (cytosol)
   Genes: k141_73_42

55. D-fructose 6-phosphate phosphatase
   D-Fructose 6-phosphate + H2O → D-Fructose + Phosphate  (cytosol)
   Genes: k141_117_53 or k141_60_59 or k141_70_59 or k141_95_164 or k141_97_58

56. Mannitol-1-phosphate 5-dehydrogenase, EC 1.1.1.17
   D-Mannitol 1-phosphate + NAD+ ⇌ D-Fructose 6-phosphate + H+ + NADH  (cytosol)
   Genes: k141_95_59

57. Mannose-6-phosphate isomerase, EC 5.3.1.8
   D-Mannose 6-phosphate ⇌ D-Fructose 6-phosphate  (cytosol)
   Genes: k141_111_74 or k141_84_177

58. Sorbitol-6-phosphate dehydrogenase, EC 1.1.1.140
   NAD+ + D-Sorbitol 6-phosphate ⇌ D-Fructose 6-phosphate + H+ + NADH  (cytosol)
   Genes: k141_70_70

59. Maltodextrin glucosidase (maltoheptaose), EC 3.2.1.20
   H2O + Maltoheptaose → D-Glucose + Maltohexaose  (cytosol)
   Genes: k141_22_100 or k141_86_13

60. Maltodextrin glucosidase (maltohexaose), EC 3.2.1.20
   H2O + Maltohexaose → D-Glucose + Maltopentaose  (cytosol)
   Genes: k141_22_100 or k141_86_13

61. Amylomaltase (maltopentaose), EC 2.4.1.25
   Maltose + Maltopentaose → D-Glucose + Maltohexaose  (cytosol)
   Genes: k141_28_110

62. Maltodextrin phosphorylase (maltohexaose), EC 2.4.1.1
   Maltohexaose + Phosphate ⇌ D-Glucose 1-phosphate + Maltopentaose  (cytosol)
   Genes: k141_28_109

63. Maltodextrin phosphorylase (maltopentaose), EC 2.4.1.1
   Maltopentaose + Phosphate ⇌ D-Glucose 1-phosphate + Maltotetraose  (cytosol)
   Genes: k141_28_109

64. Maltodextrin phosphorylase (maltoheptaose), EC 2.4.1.1
   Maltoheptaose + Phosphate ⇌ D-Glucose 1-phosphate + Maltohexaose  (cytosol)
   Genes: k141_28_109

65. Phosphoglucomutase, EC 5.4.2.2, 5.4.2.5, 5.4.2.8
   D-Glucose 1-phosphate ⇌ D-Glucose 6-phosphate  (cytosol)
   Genes: k141_40_41 or k141_52_52 or k141_70_59 or k141_84_178 or k141_94_94 or k141_95_181 or k141_95_74

66. Fructoselysine phosphate deglycase
   Fructoselysine Phosphate + H2O ⇌ D-Glucose 6-phosphate + L-Lysine  (cytosol)

67. Alpha,alpha-trehalose-phosphate synthase (UDP-forming), EC 2.4.1.15
   D-Glucose 6-phosphate + UDPglucose → H+ + Alpha,alpha'-Trehalose 6-phosphate + UDP  (cytosol)
   Genes: k141_68_35

68. Trehalose-6-phosphate hydrolase, EC 3.2.1.122, 3.2.1.93
   H2O + Alpha,alpha'-Trehalose 6-phosphate → D-Glucose 6-phosphate + D-Glucose  (cytosol)
   Genes: k141_86_13

69. Trehalose-phosphatase, EC 3.1.3.12
   H2O + Alpha,alpha'-Trehalose 6-phosphate → Phosphate + Trehalose  (cytosol)
   Genes: k141_40_42 or k141_68_35 or k141_68_36 or k141_94_146

70. Maltose trehalose isomerase, EC 5.4.99.16
   Trehalose ⇌ Maltose  (cytosol)
   Genes: k141_86_13 or k141_95_33

71. Amylomaltase (maltotriose), EC 2.4.1.25
   Maltose + Maltotriose → D-Glucose + Maltotetraose  (cytosol)
   Genes: k141_28_110

72. Amylomaltase (maltotetraose), EC 2.4.1.25
   Maltose + Maltotetraose → D-Glucose + Maltopentaose  (cytosol)
   Genes: k141_28_110

73. Maltodextrin glucosidase (maltopentaose), EC 3.2.1.20, 3.2.1.74
   H2O + Maltopentaose → D-Glucose + Maltotetraose  (cytosol)
   Genes: k141_22_100 or k141_86_13

74. Maltodextrin glucosidase (maltotetraose)
   H2O + Maltotetraose → D-Glucose + Maltotriose  (cytosol)
   Genes: k141_22_100 or k141_86_13

75. Maltodextrin glucosidase (maltotriose), EC 3.2.1.20
   H2O + Maltotriose → D-Glucose + Maltose  (cytosol)
   Genes: k141_22_100 or k141_86_13

76. Alpha,alpha-trehalase, EC 3.2.1.28
   H2O + Trehalose → 2 D-Glucose  (cytosol)
   Genes: k141_15_3 or k141_40_270

77. TREP
   Phosphate + Trehalose → D-Glucose 1-phosphate + D-Glucose  (cytosol)
   Genes: k141_40_42

78. UDPglucose--hexose-1-phosphate uridylyltransferase, EC 2.7.7.12
   Alpha-D-Galactose 1-phosphate + UDPglucose ⇌ D-Glucose 1-phosphate + UDPgalactose  (cytosol)
   Genes: k141_117_116

79. UDPglucose 4-epimerase, EC 5.1.3.2
   UDPglucose ⇌ UDPgalactose  (cytosol)
   Genes: k141_117_115 or k141_84_185 or k141_95_80

80. Alpha-amylase (periplasm)
   1,4-alpha-D-glucan → Maltohexaose  (periplasm)
   Genes: k141_95_33

81. Arbutin 6-phosphate glucohydrolase, EC 3.2.1.86
   Arbutin 6-phosphate + H2O → D-Glucose 6-phosphate + Hydroquinone  (cytosol)
   Genes: k141_111_236 or k141_61_85 or k141_95_187 or (k141_111_236 and k141_61_85)

82. N-acetylmuramate 6-phosphate hydrolase, EC 4.2.1.126
   N-acetylmuramate 6-phosphate + H2O → N-Acetyl-D-glucosamine 6-phosphate + D-Lactate  (cytosol)
   Genes: k141_60_178

83. N-acetylglucosamine-6-phosphate deacetylase, EC 3.5.1.25
   N-Acetyl-D-glucosamine 6-phosphate + H2O → Acetate + D-Glucosamine 6-phosphate  (cytosol)
   Genes: k141_52_72 or k141_94_129

84. Glucosamine-6-phosphate deaminase, EC 3.5.99.6
   D-Glucosamine 6-phosphate + H2O → D-Fructose 6-phosphate + Ammonium  (cytosol)
   Genes: k141_52_71 or k141_94_123

85. N-acetylmannosamine 6-phosphate epimerase, EC 5.1.3.9
   N-Acetyl-D-mannosamine 6-phosphate ⇌ N-Acetyl-D-glucosamine 6-phosphate  (cytosol)
   Genes: k141_50_34 or k141_94_54

86. N-Acetylneuraminate lyase, EC 4.1.3.3
   N-Acetylneuraminate → N-Acetyl-D-mannosamine + Pyruvate  (cytosol)
   Genes: k141_71_5 or k141_94_52

87. N-acetyl-D-mannosamine kinase, EC 2.7.1.60
   N-Acetyl-D-mannosamine + ATP → N-Acetyl-D-mannosamine 6-phosphate + ADP + H+  (cytosol)
   Genes: k141_94_55

88. Adenosine hydrolase, EC 3.2.2.1, 3.2.2.7, 3.2.2.8
   Adenosine + H2O → Adenine + D-Ribose  (cytosol)
   Genes: k141_52_89 or k141_76_87 or k141_84_72

89. Ribokinase, EC 2.7.1.15
   ATP + D-Ribose → ADP + H+ + Alpha-D-Ribose 5-phosphate  (cytosol)
   Genes: k141_50_43 or k141_62_19 or k141_70_138 or k141_95_218

90. Phosphopentomutase, EC 5.4.2.2, 5.4.2.7
   Alpha-D-Ribose 1-phosphate ⇌ Alpha-D-Ribose 5-phosphate  (cytosol)
   Genes: k141_28_147 or k141_76_134 or k141_84_178 or k141_94_94

91. Ribose 5-phosphate phosphatase
   H2O + Alpha-D-Ribose 5-phosphate → Phosphate + D-Ribose  (cytosol)
   Genes: k141_117_53 or k141_52_74 or k141_60_59 or k141_70_59 or k141_95_164

92. Alcohol dehydrogenase (butanol), EC 1.1.1.-
   Butanol + NAD+ ⇌ Butanal + H+ + NADH  (cytosol)
   Genes: k141_40_191 or k141_95_52

93. Aldehyde dehydrogenase (butanal, NAD)
   Butanal + H2O + NAD+ → Butyrate (n-C4:0) + 2 H+ + NADH  (cytosol)
   Genes: k141_22_172

94. Acetyl-CoA:butyrate-CoA transferase, EC 2.8.3.8
   Acetyl-CoA + Butyrate (n-C4:0) → Acetate + Butanoyl-CoA  (cytosol)
   Genes: k141_84_11 and k141_84_12

95. Aldehyde dehydrogenase (phenylacetaldehyde, NAD), EC 1.2.1.39, 1.2.1.5
   H2O + NAD+ + Phenylacetaldehyde ⇌ 2 H+ + NADH + Phenylacetic acid  (cytosol)
   Genes: k141_22_172 or k141_60_195 or k141_95_50 or k141_96_34

96. Aldehyde dehydrogenase (propanal, NADP)
   H2O + NADP+ + Propanal → 2 H+ + NADPH + Propionate (n-C3:0)  (cytosol)
   Genes: k141_50_18 or k141_94_259 or k141_95_50

97. Allose kinase, EC 2.7.1.55
   D-Allose + ATP → ADP + D-Allose 6-phosphate + H+  (cytosol)
   Genes: k141_73_43

98. Allose 6-phosphate isomerase, EC 5.3.1.6
   D-Allose 6-phosphate ⇌ Allulose 6-phosphate  (cytosol)
   Genes: k141_73_37

99. Allantoate amidohydrolase, EC 3.5.3.9
   Allantoate + 2 H2O + 2 H+ → CO2 + 2 Ammonium + (-)-Ureidoglycolate  (cytosol)
   Genes: k141_52_199 or k141_52_200

100. Altronate hydrolase, EC 4.2.1.7
   D-Altronate → 2-Dehydro-3-deoxy-D-gluconate + H2O  (cytosol)
   Genes: k141_94_167

101. 2-dehydro-3-deoxygluconokinase, EC 2.7.1.178, 2.7.1.45
   2-Dehydro-3-deoxy-D-gluconate + ATP → 2-Dehydro-3-deoxy-D-gluconate 6-phosphate + ADP + H+  (cytosol)
   Genes: k141_15_10 or k141_84_133

102. L-fucose isomerase, EC 5.3.1.3
   D Arabinose ⇌ D-Ribulose  (cytosol)
   Genes: k141_70_168

103. L-arabinose isomerase, EC 5.3.1.4, 5.3.1.5
   L-Arabinose ⇌ L-Ribulose  (cytosol)
   Genes: k141_76_54

104. L-ribulokinase (L-ribulose), EC 2.7.1.16
   ATP + L-Ribulose → ADP + H+ + L-Ribulose 5-phosphate  (cytosol)
   Genes: k141_70_169 or k141_76_53

105. L-ribulose-phosphate 4-epimerase, EC 5.1.3.4
   L-Ribulose 5-phosphate ⇌ D-Xylulose 5-phosphate  (cytosol)
   Genes: k141_28_141 or k141_76_55 or k141_86_56 or k141_95_46

106. L-ascorbate 6-phosphate lactonase, EC 3.1.1.-
   L-ascorbate-6-phosphate + H2O → 3-keto-L-gulonate-6-phosphate + H+  (cytosol)
   Genes: k141_86_62

107. 3-keto-L-gulonate 6-phosphate decarboxylase, EC 4.1.1.85
   3-keto-L-gulonate-6-phosphate + H+ → CO2 + L-Xylulose 5-phosphate  (cytosol)
   Genes: k141_86_58 or k141_95_44

108. L-xylulose 5-phosphate 3-epimerase, EC 5.-.-.-, 5.1.3.22
   L-Xylulose 5-phosphate → L-Ribulose 5-phosphate  (cytosol)
   Genes: k141_86_57 or k141_95_45

109. 6-phospho-beta-glucosidase
   6-Phospho-beta-D-glucosyl-(1,4)-D-glucose + H2O → D-Glucose 6-phosphate + D-Glucose  (cytosol)
   Genes: k141_111_236 or k141_61_85 or k141_95_187

110. 3,5-cyclic-nucleotide phosphodiesterase
   Cyclic diguanosine monophosphate + H2O → 5-Phosphoguanylyl(3->5)guanosine + H+  (cytosol)
   Genes: k141_111_327 or k141_15_13 or k141_15_9 or k141_22_169 or k141_40_70 or k141_60_233 or k141_84_13 or k141_84_148 or k141_96_4

111. Cinnamate dioxygenase, EC 1.14.12.19
   Trans-Cinnamate + H+ + NADH + O2 → Cis-3-(3-carboxyethenyl)-3,5-cyclohexadiene-1,2-diol + NAD+  (cytosol)

112. 2,3-dihydroxycinnamate dehydrogenase, EC 1.3.1.87
   Cis-3-(3-carboxyethenyl)-3,5-cyclohexadiene-1,2-diol + NAD+ → 2,3-dihydroxicinnamic acid + H+ + NADH  (cytosol)
   Genes: k141_44_73

113. Cytidine hydrolase, EC 3.2.2.3, 3.2.2.8
   Cytidine + H2O → Cytosine + D-Ribose  (cytosol)
   Genes: k141_52_89 or k141_76_87 or k141_84_72

114. 2,3-diaminopropionate amonnia lyase, EC 4.3.1.15
   2,3-diaminopropionate + H2O + H+ → 2 Ammonium + Pyruvate  (cytosol)
   Genes: k141_61_55

115. Diacetylchitobiose-6-phosphate hydrolase
   Diacetylchitobiose-6-phosphate + H2O → N-Acetyl-D-glucosamine 6-phosphate + N-Acetyl-D-glucosamine  (cytosol)
   Genes: k141_111_236

116. 2,5-diketo-D-gluconate reductase
   2,5-diketo-D-gluconate + H+ + NADPH → 2-Dehydro-L-gulonate + NADP+  (cytosol)
   Genes: k141_22_295 or k141_94_258

117. 2-Dehydro-L-gulonate reductase to gluconate (NADH)
   2-Dehydro-L-gulonate + H+ + NADH → D-Gluconate + NAD+  (cytosol)
   Genes: k141_95_15

118. 2-Dehydro-L-gulonate reductase to gluconate (NADPH)
   2-Dehydro-L-gulonate + H+ + NADPH → D-Gluconate + NADP+  (cytosol)
   Genes: k141_95_15

119. 2-dehydro-L-gulonate reductase (NADH)
   2-Dehydro-L-gulonate + H+ + NADH → L-Idonate + NAD+  (cytosol)
   Genes: k141_95_15

120. 2-dehydro-L-gulonate reductase (NADPH)
   2-Dehydro-L-gulonate + H+ + NADPH → L-Idonate + NADP+  (cytosol)
   Genes: k141_95_15

121. 2,5-diketo-D-gluconate reductase (NADH)
   2,5-diketo-D-gluconate + H+ + NADH → 5-Dehydro-D-gluconate + NAD+  (cytosol)
   Genes: k141_95_15

122. 2,5-diketo-D-gluconate reductase (NADPH), EC 1.1.1.215
   2,5-diketo-D-gluconate + H+ + NADPH → 5-Dehydro-D-gluconate + NADP+  (cytosol)
   Genes: k141_95_15

123. Deoxyribokinase, EC 2.7.1.15
   ATP + Deoxyribose → 2-Deoxy-D-ribose 5-phosphate + ADP + H+  (cytosol)
   Genes: k141_50_43 or k141_62_19 or k141_95_218

124. Deoxyribose-phosphate aldolase, EC 4.1.2.4
   2-Deoxy-D-ribose 5-phosphate → Acetaldehyde + Glyceraldehyde 3-phosphate  (cytosol)
   Genes: k141_76_136

125. Phosphopentomutase 2 (deoxyribose), EC 5.4.2.7
   2-Deoxy-D-ribose 1-phosphate ⇌ 2-Deoxy-D-ribose 5-phosphate  (cytosol)
   Genes: k141_76_134

126. D(-)-tartrate dehydratase, EC 4.2.1.81
   D-tartrate → H2O + Oxaloacetate  (cytosol)
   Genes: k141_111_73 or k141_70_127 or k141_73_6

127. D-fructose 1-phosphate phosphatase
   D-Fructose 1-phosphate + H2O → D-Fructose + Phosphate  (cytosol)
   Genes: k141_117_53 or k141_60_59 or k141_70_59 or k141_95_164

128. L-fucose isomerase, EC 5.3.1.3
   L-Fucose ⇌ L-fuculose  (cytosol)
   Genes: k141_70_168

129. L-fuculokinase, EC 2.7.1.51
   ATP + L-fuculose → ADP + L-Fuculose 1-phosphate + H+  (cytosol)
   Genes: k141_70_169

130. Beta-fructofuranosidase, EC 3.2.1.26
   H2O + Sucrose 6-phosphate → D-Fructose + D-Glucose 6-phosphate  (cytosol)
   Genes: k141_70_141

131. Fructose-1-phosphate kinase, EC 2.7.1.56
   ATP + D-Fructose 1-phosphate → ADP + D-Fructose 1,6-bisphosphate + H+  (cytosol)
   Genes: k141_84_66

132. Fructoselysine Kinase
   ATP + Fructoselysine → ADP + Fructoselysine Phosphate + H+  (cytosol)
   Genes: k141_70_138

133. Glycerol-2-phosphate phosphatase, EC 3.1.3.19
   Glycerol 2-phosphate + H2O → Glycerol + Phosphate  (cytosol)
   Genes: k141_60_267

134. Glycerol 2-phosphate phosphatase (periplasmic), EC 3.1.3.19
   Glycerol 2-phosphate + H2O → Glycerol + Phosphate  (periplasm)
   Genes: k141_22_119 or k141_44_25

135. Galactarate dehydratase, EC 4.2.1.42
   D-Galactarate → 5-Dehydro-4-deoxy-D-glucarate + H2O  (cytosol)
   Genes: k141_111_41 or k141_94_138

136. 5-dehydro-4-deoxyglucarate aldolase, EC 4.1.2.20
   5-Dehydro-4-deoxy-D-glucarate → 2-Hydroxy-3-oxopropanoate + Pyruvate  (cytosol)
   Genes: k141_94_140

137. Hydroxypyruvate isomerase, EC 5.3.1.22
   Hydroxypyruvate ⇌ 2-Hydroxy-3-oxopropanoate  (cytosol)
   Genes: k141_52_206 or k141_70_105

138. Tartronate semialdehyde reductase, EC 1.1.1.60
   2-Hydroxy-3-oxopropanoate + H+ + NADH ⇌ (R)-Glycerate + NAD+  (cytosol)
   Genes: k141_52_205 or k141_94_141

139. L-galactonate oxidoreductase, EC 1.1.1.
   L-Galactonate + NAD+ → H+ + NADH + D-Tagaturonate  (cytosol)
   Genes: k141_76_158

140. Glucuronate isomerase (D-galacturonate), EC 5.3.1.12
   D-Galacturonate ⇌ D-Tagaturonate  (cytosol)
   Genes: k141_94_166

141. Tagaturonate reductase, EC 1.1.1.58
   D-Altronate + NAD+ ⇌ H+ + NADH + D-Tagaturonate  (cytosol)
   Genes: k141_111_19

142. Galactonate dehydratase, EC 4.2.1.140, 4.2.1.6
   D-Galactonate → 2-Dehydro-3-deoxy-D-galactonate + H2O  (cytosol)
   Genes: k141_95_159

143. 2-dehydro-3-deoxygalactonokinase, EC 2.7.1.178, 2.7.1.58
   2-Dehydro-3-deoxy-D-galactonate + ATP → 2-Dehydro-3-deoxy-D-galactonate 6-phosphate + ADP + H+  (cytosol)
   Genes: k141_95_161

144. Aldose-1-epimerase, EC 5.1.3.3
   Beta D-Galactose → D-Galactose  (periplasm)
   Genes: k141_117_118

145. A-galactosidase (melibiose), EC 3.2.1.22
   H2O + Melibiose → D-Galactose + D-Glucose  (cytosol)
   Genes: k141_22_100 or k141_73_8

146. Galactokinase, EC 2.7.1.6
   ATP + D-Galactose ⇌ ADP + Alpha-D-Galactose 1-phosphate + H+  (cytosol)
   Genes: k141_117_117 or k141_84_181

147. Gamma-glutamyl-gamma aminobutyric acid dehydrogenase, EC 1.2.1.-
   Gamma-glutamyl-gamma-butyraldehyde + H2O + NADP+ ⇌ Gamma-glutamyl-gamma aminobutyric acid + 2 H+ + NADPH  (cytosol)
   Genes: k141_111_23

148. Glucarate dehydratase, EC 4.2.1.40
   D-Glucarate → 5-Dehydro-4-deoxy-D-glucarate + H2O  (cytosol)
   Genes: k141_70_153 or k141_70_154

149. Galactitol-1-phosphate dehydrogenase, EC 1.1.1.251
   Galactitol 1-phosphate + NAD+ ⇌ H+ + NADH + D-Tagatose 6-phosphate  (cytosol)
   Genes: k141_111_40 or k141_44_45 or k141_84_142 or k141_95_78

150. Phosphofructokinase, EC 2.7.1.11, 2.7.1.144, 2.7.1.56
   ATP + D-Tagatose 6-phosphate → ADP + H+ + D-Tagatose 1,6-biphosphate  (cytosol)
   Genes: k141_111_226 or k141_62_62 or k141_84_138

151. 3-phosphohydroxypyruvate phosphatase
   3-Phosphohydroxypyruvate + H2O → Hydroxypyruvate + Phosphate  (cytosol)
   Genes: k141_111_309

152. Hydroxypyruvate reductase (NADH), EC 1.1.1.26, 1.1.1.29, 1.1.1.81
   H+ + Hydroxypyruvate + NADH → (R)-Glycerate + NAD+  (cytosol)
   Genes: k141_40_473 or k141_40_7 or k141_61_14 or k141_61_95 or k141_95_15

153. Hydroxypyruvate reductase (NADPH), EC 1.1.1.79, 1.1.1.81
   H+ + Hydroxypyruvate + NADPH → (R)-Glycerate + NADP+  (cytosol)
   Genes: k141_40_473 or k141_61_95 or k141_95_15

154. B-galactosidase, EC 3.2.1.108, 3.2.1.23
   H2O + Lactose → D-Galactose + D-Glucose  (cytosol)
   Genes: k141_22_148 or k141_84_100

155. B-galactosidase, EC 3.2.1.108, 3.2.1.23
   H2O + Lactose → D-Galactose + D-Glucose  (periplasm)
   Genes: k141_84_100

156. Lyxose isomerase, EC 5.3.1.-
   L-Lyxose → L-Xylulose  (cytosol)
   Genes: k141_62_49

157. L-xylulokinase, EC 2.7.1.53
   ATP + L-Xylulose → ADP + H+ + L-Xylulose 5-phosphate  (cytosol)
   Genes: k141_76_53 or k141_95_43

158. Malate decarboxylating oxidoreductase (decarboxylating), EC 1.1.1.83
   D-Malate + NAD+ → CO2 + NADH + Pyruvate  (cytosol)
   Genes: k141_76_38

159. Mannonate oxidoreductase, EC 1.1.1.57
   D-Mannonate + NAD+ ⇌ D-Fructuronate + H+ + NADH  (cytosol)
   Genes: k141_111_38 or k141_76_193

160. Glucuronate isomerase (D-glucuronate), EC 5.3.1.12
   D-Glucuronate ⇌ D-Fructuronate  (cytosol)
   Genes: k141_94_166

161. 2-O-alpha-mannosyl-6-phosphate-D-glycerate hydrolase, EC 3.2.1.170
   H2O + 2(alpha-D-Mannosyl-6-phosphate)-D-glycerate → (R)-Glycerate + D-Mannose 6-phosphate  (cytosol)
   Genes: k141_52_13

162. Mannose 6-phosphate phosphatase
   H2O + D-Mannose 6-phosphate → D-Mannose + Phosphate  (cytosol)
   Genes: k141_111_230 or k141_117_53 or k141_95_164 or k141_97_58

163. Hexokinase (D-mannose:ATP), EC 2.7.1.1, 2.7.1.7
   ATP + D-Mannose → ADP + H+ + D-Mannose 6-phosphate  (cytosol)
   Genes: k141_22_108 or k141_40_389

164. Phosphomannomutase, EC 5.4.2.8
   D-Mannose 1-phosphate ⇌ D-Mannose 6-phosphate  (cytosol)
   Genes: k141_84_178 or k141_94_94

165. 3-Methylbutanoyl-CoA:(acceptor) 2,3-oxidoreductase, EC 1.3.8.4, 1.3.8.7, 1.3.99.10
   FAD + Isovaleryl-CoA ⇌ 3-Methylbut-2-enoyl-CoA + FADH2  (cytosol)
   Genes: k141_76_77

166. 1-O-Methyl-Beta-D-glucuronidase
   H2O + 1-O-methyl-Beta-D-glucuronate → D-Glucuronate + Methanol  (cytosol)
   Genes: k141_111_79

167. Alcohol dehydrogenase (methanol), EC 1.1.1.244
   Methanol + NAD+ ⇌ Formaldehyde + H+ + NADH  (cytosol)
   Genes: k141_111_234 or k141_22_136 or k141_95_52

168. D-mannonate hydrolyase, EC 4.2.1.8
   D-Mannonate → 2-Dehydro-3-deoxy-D-gluconate + H2O  (cytosol)
   Genes: k141_76_194

169. 2-Oxobutanoate formate lyase, EC 2.3.1.54
   2-Oxobutanoate + CoA → Formate + Propanoyl-CoA  (cytosol)
   Genes: k141_40_636 or k141_60_307 or k141_62_98 or (k141_117_51 and k141_62_98) or (k141_40_636 and k141_40_637) or (k141_40_637 and k141_94_147) or (k141_40_636 and k141_40_637 and k141_60_307)

170. Formyl-CoA Transferase, EC 2.8.3.16
   Formyl-CoA(4-) + Oxalate ⇌ Formate + Oxalyl-CoA  (cytosol)
   Genes: k141_60_132

171. Oxalyl-CoA decarboxylase, EC 4.1.1.8
   H+ + Oxalyl-CoA → CO2 + Formyl-CoA(4-)  (cytosol)
   Genes: k141_60_131

172. Ring 1,2-phenylacetyl-CoA epoxidase (NADPH)
   H+ + NADPH + O2 + Phenylacetyl-CoA → H2O + NADP+ + Ring 1,2-epoxyphenylacetyl-CoA  (cytosol)
   Genes: k141_117_3

173. Ring 1,2-epoxyphenylacetyl-CoA isomerase (oxepin-CoA forming)
   Ring 1,2-epoxyphenylacetyl-CoA ⇌ 2-oxepin-2(3H)-ylideneacetyl-CoA  (cytosol)
   Genes: k141_60_31

174. Oxepin-CoA hydrolase/ 3-oxo-5,6-dehydrosuberyl-CoA semialdehyde dehydrogenase (NADP+)
   2-oxepin-2(3H)-ylideneacetyl-CoA + 2 H2O + NADP+ → 3-oxo-5,6-dehydrosuberyl-CoA + 2 H+ + NADPH  (cytosol)

175. 3-oxo-5,6-dehydrosuberyl-CoA thiolase, EC 2.3.1.223
   3-oxo-5,6-dehydrosuberyl-CoA + CoA → 2,3-dehydroadipyl-CoA + Acetyl-CoA  (cytosol)
   Genes: k141_97_94 or (k141_60_31 and k141_97_94)

176. 2,3-dehydroadipyl-CoA hydratase, EC 4.2.1.17
   2,3-dehydroadipyl-CoA + H2O ⇌ (3S)-3-Hydroxyadipyl-CoA  (cytosol)
   Genes: k141_60_105 or k141_76_80 or k141_97_95

177. 3-hydroxyadipyl-CoA dehydrogenase (NAD+), EC 1.1.1.157, 1.1.1.35
   (3S)-3-Hydroxyadipyl-CoA + NAD+ ⇌ H+ + NADH + 3-Oxoadipyl-CoA  (cytosol)

178. Acetyl-CoA:acetoacetyl-CoA transferase, EC 2.8.3.8, 2.8.3.9
   Acetoacetate + Acetyl-CoA → Acetoacetyl-CoA + Acetate  (cytosol)
   Genes: k141_111_154 or (k141_84_11 and k141_84_12)

179. Acetyl-CoA:hexanoate-CoA transferase, EC 2.8.3.8
   Acetyl-CoA + Hexanoate (n-C6:0) → Acetate + Hexanoyl-CoA (n-C6:0CoA)  (cytosol)
   Genes: k141_84_11 and k141_84_12

180. Phosphoglycolate phosphatase, EC 3.1.3.18
   2-Phosphoglycolate + H2O → Glycolate + Phosphate  (cytosol)
   Genes: k141_28_142

181. Glycolate oxidase
   Glycolate + Ubiquinone-8 → Glyoxylate + Ubiquinol-8  (cytosol)
   Genes: k141_100_40 or (k141_100_38 and k141_100_39 and k141_100_40)

182. Glycolate oxidase
   Glycolate + Menaquinone 8 → Glyoxylate + Menaquinol 8  (cytosol)
   Genes: k141_100_40 or (k141_100_38 and k141_100_39 and k141_100_40)

183. Glycolate oxidase
   2-Demethylmenaquinone 8 + Glycolate → 2-Demethylmenaquinol 8 + Glyoxylate  (cytosol)
   Genes: k141_100_40 or (k141_100_38 and k141_100_39 and k141_100_40)

184. Phytase (periplasm)
   6 H2O + Myo-Inositol hexakisphosphate → Myo-Inositol + 6 Phosphate  (periplasm)
   Genes: k141_40_509

185. Propane-1,2-diol:NADP+ 1-oxidoreductase, EC 1.1.1
   H+ + D-Lactaldehyde + NADPH → (R)-Propane-1,2-diol + NADP+  (cytosol)
   Genes: k141_22_160 or k141_94_258

186. Phenylpropanoate Dioxygenase, EC 1.14.12.19
   H+ + NADH + O2 + Phenylpropanoate → Cis-3-(3-carboxyethyl)-3,5-cyclohexadiene-1,2-diol + NAD+  (cytosol)

187. 2,3-dihydroxyphenylpropionate dehydrogenase, EC 1.3.1.87
   Cis-3-(3-carboxyethyl)-3,5-cyclohexadiene-1,2-diol + NAD+ → 3-(2,3-Dihydroxyphenyl)propanoate + H+ + NADH  (cytosol)
   Genes: k141_44_73

188. Ribose 5-phosphate phosphatase
   H2O + Alpha-D-Ribose 5-phosphate → Phosphate + D-Ribose  (periplasm)
   Genes: k141_22_119 or k141_44_25

189. L-rhamnose isomerase, EC 5.3.1.14
   L-Rhamnose ⇌ L-Rhamnulose  (cytosol)
   Genes: k141_62_49

190. Rhamnulokinase, EC 2.7.1.5
   ATP + L-Rhamnulose → ADP + H+ + L-Rhamnulose 1-phosphate  (cytosol)
   Genes: k141_62_50

191. Ribulose-5-Phosphate Phosphatase
   H2O + D-Ribulose 5-phosphate → Phosphate + D-Ribulose  (cytosol)
   Genes: k141_60_59

192. Sucrose hydrolyzing enzyme, EC 2.4.1.10, 2.4.1.4, 2.4.1.9, 3.2.1.10, 3.2.1.20, 3.2.1.26, 3.2.1.48
   H2O + Sucrose → D-Fructose + D-Glucose  (cytosol)
   Genes: k141_70_141 or k141_86_13

193. D Tagatose 1 phosphate kinase
   ATP + D-Tagatose-1-phosphate → ADP + 3 H+ + D-Tagatose 1,6-biphosphate  (cytosol)
   Genes: k141_111_226

194. L(+)-tartrate dehydratase, EC 4.2.1.32
   L-tartrate → H2O + Oxaloacetate  (cytosol)
   Genes: k141_94_195 and k141_94_196

195. Taurine dioxygenase, EC 1.14.11.17
   2-Oxoglutarate + O2 + Taurine → Aminoacetaldehyde + CO2 + H+ + Sulfite + Succinate  (cytosol)
   Genes: k141_22_131

196. Alpha,alpha-trehalase (periplasm), EC 3.2.1.28
   H2O + Trehalose → 2 D-Glucose  (periplasm)
   Genes: k141_40_270

197. UDP-N-acetyl-D-galactosamine pyrophosphohydrolase (periplasm), EC 3.6.1.45
   H2O + UDP-N-acetyl-D-galactosamine → N-Acetyl-D-galactosamine 1-phosphate + 2 H+ + UMP  (periplasm)
   Genes: k141_22_24

198. N-acetyl-D-galactosamine 1-phosphatase (periplasm), EC 3.1.3.10
   N-Acetyl-D-galactosamine 1-phosphate + H2O → N-Acetyl-D-galactosamine + Phosphate  (periplasm)

199. UDP-N-acetyl-D-glucosamine pyrophosphohydrolase (periplasm), EC 3.6.1.45
   H2O + UDP-N-acetyl-D-glucosamine → N-Acetyl-D-glucosamine 1-phosphate + 2 H+ + UMP  (periplasm)
   Genes: k141_22_24

200. UDPgalactose pyrophosphohydrolase, EC 3.6.1.45
   H2O + UDPgalactose → Alpha-D-Galactose 1-phosphate + 2 H+ + UMP  (periplasm)
   Genes: k141_22_24

201. D-galactose 1-phosphatase, EC 3.1.3.94
   Alpha-D-Galactose 1-phosphate + H2O → D-Galactose + Phosphate  (periplasm)
   Genes: k141_40_497

202. UDPglucose pyrophosphohydrolase, EC 3.6.1.45, 3.6.1.8, 3.6.1.9
   H2O + UDPglucose → D-Glucose 1-phosphate + 2 H+ + UMP  (periplasm)
   Genes: k141_22_24

203. UDP-D-glucuronate pyrophosphohydrolase (periplasm)
   H2O + UDP-D-glucuronate → D-Glucuronate 1-phosphate + 2 H+ + UMP  (periplasm)
   Genes: k141_22_24

204. Uridine hydrolase, EC 3.2.2.3
   H2O + Uridine → D-Ribose + Uracil  (cytosol)
   Genes: k141_52_89 or k141_76_87 or k141_84_72

205. Acyl-CoA dehydrogenase (pentanoyl-CoA)
   FAD + Pentanoyl-CoA ⇌ FADH2 + Pent-2-enoyl-CoA  (cytosol)
   Genes: k141_22_284 or k141_76_77

206. Xylose isomerase, EC 5.3.1.5
   D-Xylose ⇌ D-Xylulose  (cytosol)
   Genes: k141_95_27

207. Xylulokinase, EC 2.7.1.17
   ATP + D-Xylulose → ADP + H+ + D-Xylulose 5-phosphate  (cytosol)
   Genes: k141_76_53 or k141_95_26

Genes: k141_62_73, k141_94_259, k141_52_65, k141_95_15, k141_22_142, k141_22_145, k141_50_15, k141_61_45, k141_68_119, k141_95_33, k141_111_236, k141_61_85, k141_95_187, k141_111_154, k141_84_11, k141_84_12, k141_22_153, k141_44_9, k141_60_178, k141_71_5, k141_94_52, k141_52_89, k141_76_87, k141_84_72, k141_52_72, k141_94_129, k141_111_234, k141_22_136, k141_95_52, k141_40_191, k141_60_273, k141_94_26, k141_95_50, k141_96_9, k141_22_172, k141_60_195, k141_96_34, k141_111_23, k141_111_248, k141_70_29, k141_96_58, k141_22_7, k141_50_18, k141_94_265, k141_22_119, k141_70_59, k141_73_43, k141_73_37, k141_52_199, k141_52_200, k141_73_42, k141_94_167, k141_28_110, k141_50_34, k141_94_54, k141_94_55, k141_70_168, k141_76_54, k141_86_62, k141_111_327, k141_15_13, k141_15_9, k141_22_169, k141_40_70, k141_60_233, k141_84_13, k141_84_148, k141_96_4, k141_61_55, k141_95_161, k141_15_10, k141_84_133, k141_95_160, k141_60_105, k141_76_80, k141_97_95, k141_40_267, k141_40_268, k141_60_168, k141_40_269, k141_60_167, k141_44_73, k141_22_144, k141_60_13, k141_22_295, k141_94_258, k141_50_43, k141_62_19, k141_95_218, k141_76_136, k141_111_73, k141_70_127, k141_73_6, k141_117_53, k141_60_59, k141_95_164, k141_97_58, k141_70_169, k141_70_104, k141_70_166, k141_86_56, k141_70_141, k141_60_132, k141_84_66, k141_70_138, k141_60_267, k141_44_25, k141_95_70, k141_52_74, k141_52_71, k141_94_123, k141_40_497, k141_111_41, k141_94_138, k141_76_158, k141_95_159, k141_117_117, k141_84_181, k141_117_118, k141_22_100, k141_73_8, k141_111_230, k141_94_140, k141_70_153, k141_70_154, k141_111_40, k141_44_45, k141_84_142, k141_95_78, k141_52_136, k141_62_93, k141_100_40, k141_100_38, k141_100_39, k141_52_158, k141_62_72, k141_70_137, k141_28_88, k141_50_17, k141_95_181, k141_94_166, k141_22_108, k141_40_389, k141_84_73, k141_22_143, k141_22_140, k141_52_206, k141_70_105, k141_111_309, k141_40_473, k141_40_7, k141_61_14, k141_61_95, k141_50_16, k141_86_58, k141_95_44, k141_22_148, k141_84_100, k141_70_165, k141_22_160, k141_62_49, k141_95_59, k141_76_38, k141_111_74, k141_84_177, k141_111_38, k141_76_193, k141_52_13, k141_76_77, k141_22_154, k141_22_156, k141_44_86, k141_22_155, k141_111_79, k141_102_7, k141_117_103, k141_40_80, k141_86_13, k141_28_109, k141_61_99, k141_76_194, k141_40_636, k141_60_307, k141_62_98, k141_117_51, k141_40_637, k141_94_147, k141_60_131, k141_97_94, k141_60_31, k141_117_3, k141_111_226, k141_62_62, k141_84_138, k141_28_142, k141_40_41, k141_52_52, k141_84_178, k141_94_94, k141_95_74, k141_40_509, k141_60_62, k141_68_36, k141_94_146, k141_28_147, k141_76_134, k141_60_203, k141_60_63, k141_76_53, k141_28_141, k141_76_55, k141_95_46, k141_62_50, k141_62_48, k141_70_70, k141_111_19, k141_94_195, k141_94_196, k141_22_131, k141_94_127, k141_84_137, k141_94_18, k141_94_134, k141_40_42, k141_68_35, k141_15_3, k141_40_270, k141_52_205, k141_94_141, k141_22_24, k141_117_115, k141_84_185, k141_95_80, k141_117_116, k141_22_284, k141_86_57, k141_95_45, k141_95_27, k141_95_26, k141_95_43